Cardiolipin Biosynthesis CL(10:0/i-14:0/17:0/a-25:0) (SMP0181092, PW182784)

Organism: Homo sapiens
Category: Metabolic

Description:
Cardiolipin (CL) is an important component of the inner mitochondrial membrane where it constitutes about 20% of the total lipid composition. It is essential for the optimal function of numerous enzymes that are involved in mitochondrial energy metabolism (Wikipedia). Cardiolipin biosynthesis occurs mainly in the mitochondria, but there also exists an alternative synthesis route for CDP-diacylglycerol that takes place in the endoplasmic reticulum. This second route may supplement this pathway. All membrane-localized enzymes are coloured dark green in the image. First, dihydroxyacetone phosphate (or glycerone phosphate) from glycolysis is used by the cytosolic enzyme glycerol-3-phosphate dehydrogenase [NAD(+)] to synthesize sn-glycerol 3-phosphate. Second, the mitochondrial outer membrane enzyme glycerol-3-phosphate acyltransferase esterifies an acyl-group to the sn-1 position of sn-glycerol 3-phosphate to form 1-acyl-sn-glycerol 3-phosphate (lysophosphatidic acid or LPA). Third, the enzyme 1-acyl-sn-glycerol-3-phosphate acyltransferase converts LPA into phosphatidic acid (PA or 1,2-diacyl-sn-glycerol 3-phosphate) by esterifying an acyl-group to the sn-2 position of the glycerol backbone. PA is then transferred to the inner mitochondrial membrane to continue cardiolipin synthesis. Fourth, magnesium-dependent phosphatidate cytidylyltransferase catalyzes the conversion of PA into CDP-diacylglycerol. Fifth, CDP-diacylglycerol--glycerol-3-phosphate 3-phosphatidyltransferase synthesizes phosphatidylglycerophosphate (PGP). Sixth, phosphatidylglycerophosphatase and protein-tyrosine phosphatase dephosphorylates PGP to form phosphatidylglycerol (PG). Last, cardiolipin synthase catalyzes the synthesis of cardiolipin by transferring a phosphatidyl group from a second CDP-diacylglycerol to PG. It requires a divalent metal cation cofactor.

References:
PMID 16678169, PMID 21173190, PMID 22409430, PMID 18238778, PMID 24549054, PMID 7772607, PMID 14702039, PMID 17974005